One subsystem of AGORA2 Escherichia coli KTE208, a genome-scale metabolic model of Escherichia coli KTE208, version 2.01: 21 reactions and 27 genes.

- N2-Acetyl-L-aminoadipyl-delta-phosphate + NADPH => N2-Acetyl-L-aminoadipate semialdehyde + NADP+ + phosphate in the cytosol. Lysine biosynthesis AAA pathway 2/AcetylCoA to Lysine, encoded by WP_001289182.1 or WP_000799946.1 or A15Q_RS05060. MetaNetX MNXR22677.
- H2O + Lysopine + NADP+ <=> H+ + L-lysine + NADPH + Pyruvate in the cytosol. N2-(D-1-carboxylethyl)-L-lysine:NADP+ oxidoreductase (L-lysine-forming), encoded by A15Q_RS21415 or WP_001304841.1.
- L-lysine <=> (3S)-3,6-Diaminohexanoate in the cytosol. Lysine 2,3-aminomutase (EC 5.4.3.2), encoded by A15Q_RS01290. MetaNetX MNXR3345.
- H+ + L-lysine => 1,5-Diaminopentane + CO2 in the cytosol. lysine decarboxylase (EC 4.1.1.18), encoded by (WP_000978649.1 or WP_001295380.1 or WP_000671170.1 or A15Q_RS07630) or A15Q_RS01365 or A15Q_RS22490. MetaNetX MNXR3346.
- 1,5-Diaminopentane + 2-Oxoglutarate => L-glutamate + H2O + H+ + Piperideine in the cytosol. Cadaverine aminotranferase, no gene assigned.
- 5-Aminopentanoate + 2-Oxoglutarate <=> L-glutamate + 5-Oxopentanoate in the cytosol. 5-aminopentanoate:2-oxoglutarate aminotransferase (EC 2.6.1.48), no gene assigned. MetaNetX MNXR30727.
- 2-Oxoglutarate + N-Succinyl-LL-2,6-diaminoheptanedioate <=> L-glutamate + N-Succinyl-2-L-amino-6-oxoheptanedioate in the cytosol. succinyldiaminopimelate transaminase (EC 2.6.1.17), encoded by 1181754.3.3991_8.peg. MetaNetX MNXR32377.
- H2O + NAD+ + 5-Oxopentanoate <=> Glutarate + 2 H+ + NADH in the cytosol. glutarate-semialdehyde:NAD+ oxidoreductase (EC 1.2.1.20), no gene assigned. MetaNetX MNXR4009.
- ATP + CoA + Glutarate => ADP + glutaryl-CoA(5-) + phosphate in the cytosol. glutaryl-CoA synthetase (EC 6.2.1.6), no gene assigned.
- 2 H2O + NAD+ + Piperideine => 5-Aminopentanoate + H+ + NADH in the cytosol. Piperideine dehydrogenase (EC 1.5.1), no gene assigned.
- L-lysine <=> D-lysine in the cytosol. Lysine racemase, encoded by A15Q_RS02795 or A15Q_RS10765.
- D-lysine <=> 2,5-Diaminohexanoate in the cytosol. D-2,6-Diaminohexanoic acid 5,6-aminomutase, encoded by WP_000045291.1.
- L-Aspartate 4-semialdehyde + Pyruvate <=> 4-hydroxy-tetrahydrodipicolinate + H2O + H+ in the cytosol. 4-hydroxy-tetrahydrodipicolinate synthase, encoded by 1181754.3.28.peg or 1181754.3.2968.peg.
- 4-hydroxy-tetrahydrodipicolinate + H+ + NADH <=> H2O + NAD+ + 2,3,4,5-Tetrahydrodipicolinate in the cytosol. 4-hydroxy-tetrahydrodipicolinate reductase, encoded by 1181754.3.211.peg.
- H2O + Succinyl-CoA + 2,3,4,5-Tetrahydrodipicolinate => CoA + N-Succinyl-2-L-amino-6-oxoheptanedioate in the cytosol. tetrahydrodipicolinate succinylase (EC 2.3.1.117), encoded by 1181754.3.352.peg. MetaNetX MNXR5036.
- H2O + N6-Acetyl-LL-2,6-diaminoheptanedioate <=> LL-2,6-Diaminoheptanedioate + Acetate in the cytosol. N-acetyl-L,L-diaminopimelate deacetylase (EC 3.5.1.47), encoded by 1181754.3.4503_17.peg. MetaNetX MNXR6536.
- LL-2,6-Diaminoheptanedioate <=> meso-2,6-Diaminoheptanedioate in the cytosol. diaminopimelate epimerase (EC 5.1.1.7), encoded by A15Q_RS02965 or WP_001160654.1. MetaNetX MNXR1432.
- meso-2,6-Diaminoheptanedioate + H+ => CO2 + L-lysine in the cytosol. diaminopimelate decarboxylase (EC 4.1.1.20), encoded by 1181754.3.2651_21.peg or 1181754.3.4520_22.peg. MetaNetX MNXR1430.
- S-Adenosyl-L-methionine + Peptidyl-L-lysine => Protein N6-Methyl-L-Lysine + S-Adenosyl-L-homocysteine in the cytosol. HMR 6975 (EC 2.1.1.43), encoded by A15Q_RS11360. Rhea 51739; KEGG R03875.
- Protein N6-Methyl-L-Lysine + S-Adenosyl-L-methionine => Protein N6,N6-dimethyl-L-lysine + S-Adenosyl-L-homocysteine in the cytosol. S-Adenosyl-L-Methionine:Cytochrome-C-L-Lysine N6-Methyltransferase (EC 2.1.1.43), encoded by A15Q_RS11360. Rhea 54199; KEGG R04866.
- H2O + N-Succinyl-LL-2,6-diaminoheptanedioate => LL-2,6-Diaminoheptanedioate + Succinate in the cytosol. succinyl-diaminopimelate desuccinylase (EC 3.5.1.18), encoded by 1181754.3.2961.peg. MetaNetX MNXR4792.

Subsystem: Lysine metabolism